Pathway: Biosynthesis of secondary metabolites - Fulmarus glacialis (Northern fulmar) (part 2 of 2)
KEGG pathway fga01110
Organism: Fulmarus glacialis (Northern fulmar) (Eukaryotes > Animals > Birds > other Neoaves)
Derived from the reference map by orthology, which does not show that the pathway is active here.

Further reactions:
* Phosphatidate <=> 1-Acyl-sn-glycerol 3-phosphate. Phosphatidate + CoA <=> 1-Acyl-sn-glycerol 3-phosphate + Acyl-CoA (R02241, EC 2.3.1.51). Catalysed by lysophosphatidate acyltransferase: 104075672, AGPAT2 (104082437), 104083377; lysocardiolipin and lysophospholipid acyltransferase: LCLAT1 (104071861); lysophospholipid acyltransferase 1/2: MBOAT2 (104069428), MBOAT1 (104070105); lysophosphatidic acid acyltransferase / lysophosphatidylinositol acyltransferase: AGPAT3 (104078137); lysophosphatidiate acyltransferase: AGPAT5 (104081996).
* 1,2-Diacyl-sn-glycerol <=> Phosphatidate. ATP + 1,2-Diacyl-sn-glycerol <=> ADP + Phosphatidate (R02240, EC 2.7.1.107). Catalysed by diacylglycerol kinase (ATP): DGKQ (104069854), DGKD (104072791), DGKB (104074437), DGKI (104077431), DGKZ (104078316), DGKE (104081639).
* Links Triacylglycerol and 1,2-Diacyl-sn-glycerol. Triacylglycerol + CoA <=> 1,2-Diacyl-sn-glycerol + Acyl-CoA (R02251, EC 2.3.1.20). Catalysed by diacylglycerol O-acyltransferase 2: AWAT2 (104073309).
* Phosphatidylcholine <=> (9Z,12Z,15Z)-Octadecatrienoic acid. Phosphatidylcholine + H2O <=> 1-Acyl-sn-glycero-3-phosphocholine + (9Z,12Z,15Z)-Octadecatrienoic acid (R07859, EC 3.1.1.4). Catalysed by secretory phospholipase A2: PLA2G12A (104069373), 104072202, PLA2G12B (104073260), 104074046, 104076295, 104076297, PLA2G1B (104082508), 104084372; cytosolic phospholipase A2: 104070557, 104074814, PLA2G4F (104075116), 104080318, 104080320, 104080418, 104083875, 104083876, 104083877; calcium-independent phospholipase A2: PLA2G6 (104077258).
* Phosphatidylethanolamine <=> 1,2-Diacyl-sn-glycerol. Phosphatidylethanolamine + H2O <=> 1,2-Diacyl-sn-glycerol + Ethanolamine phosphate (R02052, EC 3.1.4.62). Catalysed by sphingomyelin synthase / ceramide phosphoethanolamine synthase / phosphatidylethanolamine phospholipase C: SGMS1 (104073199), SGMS2 (104077003); ceramide phosphoethanolamine synthase / phosphatidylethanolamine phospholipase C: SAMD8 (104080151).
* Phosphatidylethanolamine <=> Phosphatidyl-N-methylethanolamine. S-Adenosyl-L-methionine + Phosphatidylethanolamine <=> S-Adenosyl-L-homocysteine + Phosphatidyl-N-methylethanolamine (R02056, EC 2.1.1.17). Catalysed by phosphatidylethanolamine/phosphatidyl-N-methylethanolamine N-methyltransferase: PEMT (104082610).
* Phosphatidyl-N-methylethanolamine <=> Phosphatidyl-N-dimethylethanolamine. S-Adenosyl-L-methionine + Phosphatidyl-N-methylethanolamine <=> S-Adenosyl-L-homocysteine + Phosphatidyl-N-dimethylethanolamine (R03424, EC 2.1.1.71). Catalysed by phosphatidylethanolamine/phosphatidyl-N-methylethanolamine N-methyltransferase: PEMT.
* Phosphatidyl-N-dimethylethanolamine <=> Phosphatidylcholine. S-Adenosyl-L-methionine + Phosphatidyl-N-dimethylethanolamine <=> S-Adenosyl-L-homocysteine + Phosphatidylcholine (R01320, EC 2.1.1.71). Catalysed by phosphatidylethanolamine/phosphatidyl-N-methylethanolamine N-methyltransferase: PEMT.
* Phosphatidylethanolamine <=> 1,2-Diacyl-sn-glycerol. CDP-ethanolamine + 1,2-Diacyl-sn-glycerol <=> CMP + Phosphatidylethanolamine (R02057, EC 2.7.8.1). Catalysed by ethanolaminephosphotransferase: SELENOI (104080756), 104083121; choline/ethanolamine phosphotransferase: CEPT1 (104080722).
* Phosphatidylserine <=> Phosphatidylethanolamine. Phosphatidylethanolamine + L-Serine <=> Phosphatidylserine + Ethanolamine (R07376, EC 2.7.8.29). Catalysed by phosphatidylserine synthase 2: PTDSS2 (104076122).
* ADP <=> ATP. ATP + NDP <=> ADP + Nucleoside triphosphate (R00331, EC 2.7.4.6). Catalysed by nucleoside-diphosphate kinase: 104069605, NME3 (104069772), NME6 (104070618), 104071400, NME7 (104073368).
* L-Ornithine <=> L-Glutamate 5-semialdehyde. L-Ornithine + 2-Oxoglutarate <=> L-Glutamate 5-semialdehyde + L-Glutamate (R00667, EC 2.6.1.13). Catalysed by ornithine--oxo-acid transaminase: OAT (104076197).
* L-Glutamate 5-semialdehyde <=> L-Glutamyl 5-phosphate. L-Glutamate 5-semialdehyde + Orthophosphate + NADP+ <=> L-Glutamyl 5-phosphate + NADPH + H+ (R03313, EC 1.2.1.41). Catalysed by delta-1-pyrroline-5-carboxylate synthetase: 104078863.
* L-Ornithine <=> Putrescine. L-Ornithine <=> Putrescine + CO2 (R00670, EC 4.1.1.17). Catalysed by ornithine decarboxylase: ODC1 (104070594).
* N-Methylputrescine <=> 1-Methylpyrrolinium. N-Methylputrescine + Oxygen + H+ <=> 1-Methylpyrrolinium + Hydrogen peroxide + Ammonia (R04027, EC 1.4.3.21). Catalysed by primary-amine oxidase: 104081426, 104081427, 104082089.
* S-Adenosylmethioninamine + Putrescine <=> Spermidine. S-Adenosylmethioninamine + Putrescine <=> 5'-Methylthioadenosine + Spermidine (R01920, EC 2.5.1.16). Catalysed by spermidine synthase: SRM (104070895).
* sn-Glycerol 3-phosphate <=> Glycerone phosphate. sn-Glycerol 3-phosphate + NAD+ <=> Glycerone phosphate + NADH + H+ (R00842, EC 1.1.1.8). Catalysed by glycerol-3-phosphate dehydrogenase (NAD+): 104069421, 104071391, 104076384.
* sn-Glycerol 3-phosphate <=> 1-Acyl-sn-glycerol 3-phosphate. sn-Glycerol 3-phosphate + Acyl-CoA <=> 1-Acyl-sn-glycerol 3-phosphate + CoA (R00851, EC 2.3.1.15). Catalysed by glycerol-3-phosphate O-acyltransferase 1/2: GPAM (104076321); glycerol-3-phosphate O-acyltransferase 3/4: GPAT4 (104070356), 104074005, 104080704.
* D-Ribulose 5-phosphate <=> D-Xylulose 5-phosphate (R01529, EC 5.1.3.1). Catalysed by ribulose-phosphate 3-epimerase: 104080076.
* 4-Hydroxy-3-polyprenylbenzoate <=> 3,4-Dihydroxy-5-polyprenylbenzoate. 4-Hydroxy-3-polyprenylbenzoate + 2 Reduced [2Fe-2S] ferredoxin + Oxygen + 2 H+ <=> 3,4-Dihydroxy-5-polyprenylbenzoate + 2 Oxidized [2Fe-2S] ferredoxin + H2O (R08770, EC 1.14.15.45). Catalysed by 4-hydroxy-3-polyprenylbenzoate 5-hydroxylase / 2-methoxy-6-polyprenylphenol 4-hydroxylase: COQ6 (104081909).
* 3,4-Dihydroxy-5-polyprenylbenzoate <=> 3-Methoxy-4-hydroxy-5-polyprenylbenzoate. 3,4-Dihydroxy-5-polyprenylbenzoate + S-Adenosyl-L-methionine <=> 3-Methoxy-4-hydroxy-5-polyprenylbenzoate + S-Adenosyl-L-homocysteine (R08771, EC 2.1.1.114). Catalysed by polyprenyldihydroxybenzoate methyltransferase / 3-demethylubiquinol 3-O-methyltransferase: COQ3 (104071209).
* 3-Methoxy-4-hydroxy-5-polyprenylbenzoate <=> 2-Polyprenyl-6-methoxyphenol. 3-Methoxy-4-hydroxy-5-polyprenylbenzoate <=> 2-Polyprenyl-6-methoxyphenol + CO2 (R08772, EC 4.1.1.130). Catalysed by 4-hydroxy-3-methoxy-5-polyprenylbenzoate decarboxylase: COQ4 (104078681).
* 2-Polyprenyl-6-methoxyphenol <=> 2-Polyprenyl-6-methoxy-1,4-benzoquinone. 2-Polyprenyl-6-methoxyphenol + Oxygen <=> 2-Polyprenyl-6-methoxy-1,4-benzoquinone + H2O (R08773, EC 1.14.13.-). Catalysed by 4-hydroxy-3-polyprenylbenzoate 5-hydroxylase / 2-methoxy-6-polyprenylphenol 4-hydroxylase: COQ6.
* 2-Polyprenyl-6-methoxy-1,4-benzoquinone <=> 2-Polyprenyl-3-methyl-6-methoxy-1,4-benzoquinone. 2-Polyprenyl-6-methoxy-1,4-benzoquinone + S-Adenosyl-L-methionine <=> 2-Polyprenyl-3-methyl-6-methoxy-1,4-benzoquinone + S-Adenosyl-L-homocysteine (R08774). Catalysed by 2-methoxy-6-polyprenyl-1,4-benzoquinol methylase: COQ5.
* 2-Polyprenyl-3-methyl-6-methoxy-1,4-benzoquinone <=> 2-Polyprenyl-3-methyl-5-hydroxy-6-methoxy-1,4-benzoquinone. 2-Polyprenyl-3-methyl-6-methoxy-1,4-benzoquinone + Reduced acceptor + Oxygen <=> 2-Polyprenyl-3-methyl-5-hydroxy-6-methoxy-1,4-benzoquinone + Acceptor + H2O (R08775, EC 1.14.13.-). Catalysed by 3-demethoxyubiquinol 3-hydroxylase: COQ7.
* 2-Polyprenyl-3-methyl-5-hydroxy-6-methoxy-1,4-benzoquinone <=> Ubiquinone. 2-Polyprenyl-3-methyl-5-hydroxy-6-methoxy-1,4-benzoquinone + S-Adenosyl-L-methionine <=> Ubiquinone + S-Adenosyl-L-homocysteine (R08781, EC 2.1.1.64). Catalysed by polyprenyldihydroxybenzoate methyltransferase / 3-demethylubiquinol 3-O-methyltransferase: COQ3.
* 2-Polyprenyl-3-methyl-6-methoxy-1,4-benzoquinone <=> 2-Polyprenyl-3-methyl-5-hydroxy-6-methoxy-1,4-benzoquinone. 2-Polyprenyl-3-methyl-6-methoxy-1,4-benzoquinone + NADH + Oxygen <=> 2-Polyprenyl-3-methyl-5-hydroxy-6-methoxy-1,4-benzoquinone + NAD+ + H2O (R13408, EC 1.14.13.253). Catalysed by 3-demethoxyubiquinone 3-hydroxylase (NADH): COQ7.
* D-Fructose 6-phosphate <=> D-Fructose 1,6-bisphosphate. ATP + D-Fructose 6-phosphate <=> ADP + D-Fructose 1,6-bisphosphate (R00756, EC 2.7.1.11). Catalysed by 6-phosphofructokinase 1: PFKP (104080018).
* D-Fructose 1,6-bisphosphate <=> Glycerone phosphate + D-Glyceraldehyde 3-phosphate (R01068, EC 4.1.2.13). Catalysed by fructose-bisphosphate aldolase, class I: ALDOB (104071219), ALDOC (104078966).
* D-Glyceraldehyde 3-phosphate <=> Glycerone phosphate (R01015, EC 5.3.1.1). Catalysed by triosephosphate isomerase (TIM): TPI1 (104070856).
* D-Glyceraldehyde 3-phosphate <=> 3-Phospho-D-glyceroyl phosphate. D-Glyceraldehyde 3-phosphate + Orthophosphate + NAD+ <=> 3-Phospho-D-glyceroyl phosphate + NADH + H+ (R01061, EC 1.2.1.12). Catalysed by glyceraldehyde 3-phosphate dehydrogenase (phosphorylating): GAPDH (104083629).
* D-Glyceraldehyde 3-phosphate + D-Fructose 6-phosphate <=> D-Erythrose 4-phosphate + D-Xylulose 5-phosphate. D-Fructose 6-phosphate + D-Glyceraldehyde 3-phosphate <=> D-Erythrose 4-phosphate + D-Xylulose 5-phosphate (R01067, EC 2.2.1.1). Catalysed by transketolase: 104070453.
* D-Glyceraldehyde 3-phosphate + Sedoheptulose 7-phosphate <=> D-Xylulose 5-phosphate + D-Ribose 5-phosphate. Sedoheptulose 7-phosphate + D-Glyceraldehyde 3-phosphate <=> D-Ribose 5-phosphate + D-Xylulose 5-phosphate (R01641, EC 2.2.1.1). Catalysed by transketolase: 104070453.
* D-Ribose 5-phosphate <=> 5-Phospho-alpha-D-ribose 1-diphosphate. ATP + D-Ribose 5-phosphate <=> AMP + 5-Phospho-alpha-D-ribose 1-diphosphate (R01049, EC 2.7.6.1). Catalysed by ribose-phosphate pyrophosphokinase: PRPS2 (104070575).
* D-Ribose 5-phosphate <=> D-Ribulose 5-phosphate (R01056, EC 5.3.1.6). Catalysed by ribose 5-phosphate isomerase A: RPIA (104071242).
* D-Glyceraldehyde 3-phosphate + Sedoheptulose 7-phosphate <=> D-Erythrose 4-phosphate + D-Fructose 6-phosphate. Sedoheptulose 7-phosphate + D-Glyceraldehyde 3-phosphate <=> D-Erythrose 4-phosphate + D-Fructose 6-phosphate (R08575, EC 2.2.1.2). Catalysed by transaldolase: TALDO1 (104082420).
* D-Fructose 6-phosphate <=> D-Fructose 1,6-bisphosphate. D-Fructose 1,6-bisphosphate + H2O <=> D-Fructose 6-phosphate + Orthophosphate (R00762, EC 3.1.3.11). Catalysed by fructose-1,6-bisphosphatase I: FBP2 (104078654), 104078656.
* L-2-Aminoadipate <=> 2-Oxoadipate. L-2-Aminoadipate + 2-Oxoglutarate <=> 2-Oxoadipate + L-Glutamate (R01939, EC 2.6.1.39). Catalysed by kynurenine/2-aminoadipate aminotransferase: AADAT (104082952).
* 2-Oxoadipate <=> Glutaryl-CoA. 2-Oxoadipate + CoA + NAD+ <=> Glutaryl-CoA + CO2 + NADH + H+ (R01933, EC 1.2.1.-). Catalysed by dihydrolipoyl dehydrogenase: DLD; 2-oxoglutarate dehydrogenase E2 component (dihydrolipoamide succinyltransferase): DLST; 2-oxoadipate dehydrogenase E1 component: DHTKD1 (104079747).
* L-2-Aminoadipate 6-semialdehyde <=> N6-(L-1,3-Dicarboxypropyl)-L-lysine. N6-(L-1,3-Dicarboxypropyl)-L-lysine + NAD+ + H2O <=> L-Glutamate + L-2-Aminoadipate 6-semialdehyde + NADH + H+ (R02313, EC 1.5.1.9). Catalysed by alpha-aminoadipic semialdehyde synthase: AASS (104080942).
* N6-(L-1,3-Dicarboxypropyl)-L-lysine <=> L-Lysine. N6-(L-1,3-Dicarboxypropyl)-L-lysine + NADP+ + H2O <=> L-Lysine + 2-Oxoglutarate + NADPH + H+ (R00716, EC 1.5.1.8). Catalysed by alpha-aminoadipic semialdehyde synthase: AASS.
* L-2-Aminoadipate <=> L-2-Aminoadipate 6-semialdehyde. L-2-Aminoadipate 6-semialdehyde + NAD+ + H2O <=> L-2-Aminoadipate + NADH + H+ (R03102, EC 1.2.1.31). Catalysed by aldehyde dehydrogenase family 7 member A1: ALDH7A1.
* L-2-Aminoadipate <=> L-2-Aminoadipate 6-semialdehyde. L-2-Aminoadipate 6-semialdehyde + NADP+ + H2O <=> L-2-Aminoadipate + NADPH + H+ (R03103, EC 1.2.1.31). Catalysed by aldehyde dehydrogenase family 7 member A1: ALDH7A1.
* Cephalosporin C <=> (7R)-7-(5-Carboxy-5-oxopentanoyl)aminocephalosporinate. Cephalosporin C + H2O + Oxygen <=> (7R)-7-(5-Carboxy-5-oxopentanoyl)aminocephalosporinate + Ammonia + Hydrogen peroxide (R07400, EC 1.4.3.3). Catalysed by D-amino-acid oxidase: DAO (104077819).
* S-Adenosyl-L-methionine <=> S-Adenosylmethioninamine. S-Adenosyl-L-methionine + H+ <=> S-Adenosylmethioninamine + CO2 (R00178, EC 4.1.1.50). Catalysed by S-adenosylmethionine decarboxylase: AMD1 (104070736).
* L-Arginine <=> Urea + L-Ornithine. L-Arginine + H2O <=> L-Ornithine + Urea (R00551, EC 3.5.3.1). Catalysed by arginase: ARG2 (104077924).
* L-Arginine <=> L-Citrulline. 2 L-Arginine + 4 Oxygen + 3 NADPH + 3 H+ <=> 2 Nitric oxide + 2 L-Citrulline + 3 NADP+ + 4 H2O (R00557, EC 1.14.13.39). Catalysed by nitric-oxide synthase, brain: NOS1 (104079195); nitric-oxide synthase, inducible: NOS2 (104075862).
* L-Arginine <=> Agmatine. L-Arginine <=> Agmatine + CO2 (R00566, EC 4.1.1.19). Catalysed by arginine decarboxylase: AZIN2 (104073004).
* Propanoyl-CoA <=> (S)-Methylmalonyl-CoA. ATP + Propanoyl-CoA + HCO3- <=> ADP + Orthophosphate + (S)-Methylmalonyl-CoA (R01859, EC 6.4.1.3). Catalysed by propionyl-CoA carboxylase beta subunit: PCCB (104078752).
* Isocitrate <=> 2-Oxoglutarate. Isocitrate + NAD+ <=> 2-Oxoglutarate + CO2 + NADH + H+ (R00709, EC 1.1.1.41). Catalysed by isocitrate dehydrogenase (NAD+): IDH3A (104069207), IDH3B (104078930).
* Isocitrate <=> Oxalosuccinate. Isocitrate + NADP+ <=> Oxalosuccinate + NADPH + H+ (R01899, EC 1.1.1.42). Catalysed by isocitrate dehydrogenase: IDH1 (104070707).
* Oxalosuccinate <=> 2-Oxoglutarate. Oxalosuccinate <=> 2-Oxoglutarate + CO2 (R00268, EC 1.1.1.42). Catalysed by isocitrate dehydrogenase: IDH1.
* (S)-Malate <=> Fumarate. (S)-Malate <=> Fumarate + H2O (R01082, EC 4.2.1.2). Catalysed by fumarate hydratase, class II: FH (104074462).
* D-Glucose 1-phosphate <=> alpha-D-Glucose 6-phosphate (R00959, EC 5.4.2.2). Catalysed by phosphoglucomutase: PGM1 (104075397); phosphoglucomutase / phosphopentomutase: PGM2 (104080414).
* alpha-D-Glucose 6-phosphate <=> beta-D-Glucose 6-phosphate (R02739, EC 5.3.1.9). Catalysed by glucose-6-phosphate isomerase: GPI (104069832).
* beta-D-Glucose 6-phosphate <=> D-Glucono-1,5-lactone 6-phosphate. beta-D-Glucose 6-phosphate + NADP+ <=> D-Glucono-1,5-lactone 6-phosphate + NADPH + H+ (R02736, EC 1.1.1.363, 1.1.1.49). Catalysed by hexose-6-phosphate dehydrogenase: 104074404.
* D-Glucono-1,5-lactone 6-phosphate <=> 6-Phospho-D-gluconate. D-Glucono-1,5-lactone 6-phosphate + H2O <=> 6-Phospho-D-gluconate (R02035, EC 3.1.1.31). Catalysed by 6-phosphogluconolactonase: PGLS (104075720); hexose-6-phosphate dehydrogenase: 104074404.
* 6-Phospho-D-gluconate <=> D-Ribulose 5-phosphate. 6-Phospho-D-gluconate + NADP+ <=> D-Ribulose 5-phosphate + CO2 + NADPH + H+ (R01528, EC 1.1.1.44). Catalysed by 6-phosphogluconate dehydrogenase: PGD (104070052).
* 6-Phospho-D-gluconate <=> D-Ribulose 5-phosphate. 6-Phospho-D-gluconate + NAD+ <=> D-Ribulose 5-phosphate + CO2 + NADH + H+ (R10221, EC 1.1.1.343). Catalysed by 6-phosphogluconate dehydrogenase: PGD.
* alpha-D-Glucose 6-phosphate <=> beta-D-Fructose 6-phosphate (R02740, EC 5.3.1.9). Catalysed by glucose-6-phosphate isomerase: GPI.
* alpha-D-Glucose 6-phosphate <=> D-Fructose 6-phosphate (R13199, EC 5.3.1.9). Catalysed by glucose-6-phosphate isomerase: GPI.
* D-Glucose 1-phosphate <=> D-Glucose 6-phosphate (R08639, EC 5.4.2.2). Catalysed by phosphoglucomutase: PGM1.
* D-Glucose 6-phosphate <=> D-Glucose. ATP + D-Glucose <=> ADP + D-Glucose 6-phosphate (R00299, EC 2.7.1.1). Catalysed by hexokinase: 104075276, HK1 (104076885), 104078584, HKDC1 (104083944).
* D-Glucono-1,5-lactone <=> D-Gluconic acid. D-Glucono-1,5-lactone + H2O <=> D-Gluconic acid (R01519, EC 3.1.1.17). Catalysed by gluconolactonase: 104081953, 104081954.
* D-Gluconic acid <=> 6-Phospho-D-gluconate. ATP + D-Gluconic acid <=> ADP + 6-Phospho-D-gluconate (R01737, EC 2.7.1.12). Catalysed by gluconokinase: IDNK (104079330).
* D-Glucose 6-phosphate <=> D-Glucose. D-Glucose 6-phosphate + H2O <=> D-Glucose + Orthophosphate (R00303, EC 3.1.3.9). Catalysed by glucose-6-phosphatase: 104074953, G6PC2 (104079791).
* D-Glucose 6-phosphate <=> D-Fructose 6-phosphate (R00771, EC 5.3.1.9). Catalysed by glucose-6-phosphate isomerase: GPI.
* 1D-myo-Inositol 3-phosphate <=> myo-Inositol. 1D-myo-Inositol 3-phosphate + H2O <=> myo-Inositol + Orthophosphate (R01187, EC 3.1.3.25). Catalysed by myo-inositol-1(or 4)-monophosphatase: IMPA1 (104080285), IMPA2 (104081590).
* Starch <=> D-Glucose 1-phosphate. Starch + Orthophosphate <=> Amylose + D-Glucose 1-phosphate (R02111, EC 2.4.1.1). Catalysed by glycogen phosphorylase: PYGB (104074132); glycogen debranching enzyme: AGL (104080910).
* Starch <=> Maltose + Dextrin. Starch <=> Dextrin + Maltose (R02112, EC 3.2.1.1). Catalysed by alpha-amylase: 104069604.
* Maltodextrin <=> Maltose. Maltodextrin + H2O <=> Maltose (R11262, EC 3.2.1.1). Catalysed by alpha-amylase: 104069604.
* Succinate <=> Succinyl-CoA. GTP + Succinate + CoA <=> GDP + Orthophosphate + Succinyl-CoA (R00432, EC 6.2.1.4). Catalysed by succinyl-CoA synthetase alpha subunit: SUCLG1 (104069575); succinyl-CoA synthetase beta subunit: SUCLA2 (104079133), SUCLG2 (104082374).
* Succinate <=> Succinyl-CoA. ITP + Succinate + CoA <=> IDP + Orthophosphate + Succinyl-CoA (R00727, EC 6.2.1.4). Catalysed by succinyl-CoA synthetase alpha subunit: SUCLG1; succinyl-CoA synthetase beta subunit: SUCLA2, SUCLG2.
* Succinate <=> Fumarate. Quinone + Succinate <=> Hydroquinone + Fumarate (R02164, EC 1.3.5.1). Catalysed by succinate dehydrogenase (ubiquinone) flavoprotein subunit: SDHA (104069958); succinate dehydrogenase (ubiquinone) iron-sulfur subunit: SDHB (104080814); succinate dehydrogenase (ubiquinone) cytochrome b560 subunit: SDHC (104084192); succinate dehydrogenase (ubiquinone) membrane anchor subunit: SDHD (104069372).
* L-Threonine <=> 2-Oxobutanoate. L-Threonine <=> 2-Oxobutanoate + Ammonia (R00996, EC 4.3.1.19). Catalysed by threonine dehydratase: 104081046.
* Fe-coproporphyrin III <=> Coproporphyrin III. Fe-coproporphyrin III + 2 H+ <=> Coproporphyrin III + Fe2+ (R11329, EC 4.99.1.9). Catalysed by protoporphyrin/coproporphyrin ferrochelatase: FECH.
* Aminofructose 6-phosphate <=> Iminoerythrose 4-phosphate. Aminofructose 6-phosphate + D-Ribose 5-phosphate <=> Iminoerythrose 4-phosphate + Sedoheptulose 7-phosphate (R06590, EC 2.2.1.1). Catalysed by transketolase: 104070453.
* Cadaverine <=> 5-Aminopentanal. Cadaverine + H2O + Oxygen <=> 5-Aminopentanal + Ammonia + Hydrogen peroxide (R06740, EC 1.4.3.21). Catalysed by primary-amine oxidase: 104081426, 104081427, 104082089.
* AMP <=> ADP. ADP + H2O <=> AMP + Orthophosphate (R00122, EC 3.6.1.5). Catalysed by apyrase: ENTPD1, ENTPD3, ENTPD8.
* AMP <=> ADP. ATP + AMP <=> 2 ADP (R00127, EC 2.7.4.3). Catalysed by adenylate kinase: AK8 (104069229), AK5 (104069833), AK2 (104075668), AK7 (104080743), AK1 (104081863), AK4 (104083662); adenylate kinase: AK6 (104069755).
* AMP <=> IMP. AMP + H2O <=> IMP + Ammonia (R00181, EC 3.5.4.6). Catalysed by AMP deaminase: AMPD3 (104069328), AMPD1 (104070005).
* IMP <=> 1-(5'-Phosphoribosyl)-5-formamido-4-imidazolecarboxamide. IMP + H2O <=> 1-(5'-Phosphoribosyl)-5-formamido-4-imidazolecarboxamide (R01127, EC 3.5.4.10). Catalysed by phosphoribosylaminoimidazolecarboxamide formyltransferase / IMP cyclohydrolase: ATIC (104082669).
* IMP <=> Xanthosine 5'-phosphate. IMP + NAD+ + H2O <=> Xanthosine 5'-phosphate + NADH + H+ (R01130, EC 1.1.1.205). Catalysed by IMP dehydrogenase: IMPDH2 (104079235).
* Xanthosine 5'-phosphate <=> Xanthine. Xanthosine 5'-phosphate + Diphosphate <=> Xanthine + 5-Phospho-alpha-D-ribose 1-diphosphate (R02142, EC 2.4.2.8). Catalysed by hypoxanthine phosphoribosyltransferase: 104071694, 104075542.
* Xanthosine 5'-phosphate <=> Xanthosine. Xanthosine 5'-phosphate + H2O <=> Xanthosine + Orthophosphate (R02719, EC 3.1.3.5). Catalysed by 5'-nucleotidase: NT5C1A (104070840), 104076257, 104077349, NT5C2 (104077415), 104079906, NT5C (104083267); 5'-nucleotidase: NT5E (104082291).
* Xanthosine <=> Xanthine. Xanthosine + Orthophosphate <=> Xanthine + alpha-D-Ribose 1-phosphate (R02297, EC 2.4.2.1). Catalysed by purine-nucleoside phosphorylase: PNP (104069543).
* AMP <=> ADP. Nucleoside triphosphate + AMP <=> NDP + ADP (R00333, EC 2.7.4.10). Catalysed by nucleoside-triphosphate--adenylate kinase: AK3 (104083815).
* L-Asparagine <=> L-Aspartate. L-Asparagine + H2O <=> L-Aspartate + Ammonia (R00485, EC 3.5.1.1). Catalysed by L-asparaginase / beta-aspartyl-peptidase: ASRGL1 (104070746).
* Sulfate <=> Adenylyl sulfate. ATP + Sulfate <=> Diphosphate + Adenylyl sulfate (R00529, EC 2.7.7.4). Catalysed by 3'-phosphoadenosine 5'-phosphosulfate synthase: PAPSS1 (104075156), PAPSS2 (104076566).
* L-Asparagine <=> L-Aspartate. ATP + L-Aspartate + L-Glutamine + H2O <=> AMP + Diphosphate + L-Asparagine + L-Glutamate (R00578, EC 6.3.5.4). Catalysed by asparagine synthase (glutamine-hydrolysing): 104069967.
* N-Acetylornithine <=> L-Ornithine. N-Acetylornithine + H2O <=> Acetate + L-Ornithine (R00669, EC 3.5.1.14). Catalysed by aminoacylase: ACY1 (104079901).
* (S)-Lactate <=> Pyruvate. (S)-Lactate + NAD+ <=> Pyruvate + NADH + H+ (R00703, EC 1.1.1.27). Catalysed by L-lactate dehydrogenase: 104081468.
* Ethanol <=> Acetaldehyde. Ethanol + NADP+ <=> Acetaldehyde + NADPH + H+ (R00746, EC 1.1.1.2). Catalysed by alcohol dehydrogenase (NADP+): 104081993.
* Ethanol <=> Acetaldehyde. Ethanol + NAD+ <=> Acetaldehyde + NADH + H+ (R00754, EC 1.1.1.1). Catalysed by S-(hydroxymethyl)glutathione dehydrogenase / alcohol dehydrogenase: 104071016; alcohol dehydrogenase 1/7: 104070567, 104071017.
* 5-Phosphoribosylamine <=> 5-Phospho-alpha-D-ribose 1-diphosphate. 5-Phosphoribosylamine + Diphosphate + L-Glutamate <=> L-Glutamine + 5-Phospho-alpha-D-ribose 1-diphosphate + H2O (R01072, EC 2.4.2.14). Catalysed by amidophosphoribosyltransferase: PPAT (104081715).
* L-Leucine <=> 4-Methyl-2-oxopentanoate. L-Leucine + 2-Oxoglutarate <=> 4-Methyl-2-oxopentanoate + L-Glutamate (R01090, EC 2.6.1.42). Catalysed by branched-chain amino acid aminotransferase: BCAT1.
* Butanoyl-CoA <=> Crotonoyl-CoA. Butanoyl-CoA + FAD <=> FADH2 + Crotonoyl-CoA (R01175, EC 1.3.3.6, 1.3.8.1, 1.3.8.7). Catalysed by acyl-CoA oxidase: 104072446, ACOX3; butyryl-CoA dehydrogenase: ACADS (104070145); acyl-CoA dehydrogenase: 104070617, 104082781; short-chain 2-methylacyl-CoA dehydrogenase: ACADSB (104070337).
* alpha-D-Glucose <=> beta-D-Glucose (R01602, EC 5.1.3.3). Catalysed by aldose 1-epimerase: GALM (104069617).
* beta-D-Glucose <=> beta-D-Glucose 6-phosphate. ATP + beta-D-Glucose <=> ADP + beta-D-Glucose 6-phosphate (R01600, EC 2.7.1.1). Catalysed by hexokinase: 104075276, HK1, 104078584, HKDC1.
* beta-D-Glucose <=> beta-D-Glucose 6-phosphate. beta-D-Glucose + ADP <=> beta-D-Glucose 6-phosphate + AMP (R09086, EC 2.7.1.147). Catalysed by ADP-dependent glucokinase: ADPGK (104070523).
* alpha-D-Glucose <=> alpha-D-Glucose 6-phosphate. ATP + alpha-D-Glucose <=> ADP + alpha-D-Glucose 6-phosphate (R01786, EC 2.7.1.1). Catalysed by hexokinase: 104075276, HK1, 104078584, HKDC1.
* (S)-3-Hydroxybutanoyl-CoA <=> Acetoacetyl-CoA. (S)-3-Hydroxybutanoyl-CoA + NAD+ <=> Acetoacetyl-CoA + NADH + H+ (R01975, EC 1.1.1.35). Catalysed by 3-hydroxyacyl-CoA dehydrogenase: HADH (104078381); enoyl-CoA hydratase / 3-hydroxyacyl-CoA dehydrogenase / 3,2-trans-enoyl-CoA isomerase: EHHADH (104075194).
* 2-Hexaprenyl-3-methyl-5-hydroxy-6-methoxy-1,4-benzoquinone <=> Ubiquinone-6. 2-Hexaprenyl-3-methyl-5-hydroxy-6-methoxy-1,4-benzoquinone + S-Adenosyl-L-methionine <=> Ubiquinone-6 + S-Adenosyl-L-homocysteine (R02175, EC 2.1.1.64). Catalysed by polyprenyldihydroxybenzoate methyltransferase / 3-demethylubiquinol 3-O-methyltransferase: COQ3.
* Bilirubin <=> Bilirubin beta-diglucuronide. 2 UDP-glucuronate + Bilirubin <=> 2 UDP + Bilirubin beta-diglucuronide (R02389, EC 2.4.1.17). Catalysed by glucuronosyltransferase: 104074831, 104074834, 104074835, 104074836, 104078196, 104081675, 104082101.
* Bilirubin <=> Biliverdin. Bilirubin + NAD+ <=> Biliverdin + NADH + H+ (R02391, EC 1.3.1.24). Catalysed by biliverdin reductase: BLVRA (104077789).
* Bilirubin <=> Biliverdin. Bilirubin + NADP+ <=> Biliverdin + NADPH + H+ (R02393, EC 1.3.1.24). Catalysed by biliverdin reductase: BLVRA.
* Prunasin <=> Mandelonitrile. Prunasin + H2O <=> Mandelonitrile + D-Glucose (R02558, EC 3.2.1.21). Catalysed by beta-glucosidase: 104081698.
* Long-chain acyl-CoA <=> Long-chain fatty acid. Long-chain acyl-CoA + H2O <=> Long-chain fatty acid + CoA (R09450, EC 3.1.2.2). Catalysed by acyl-coenzyme A thioesterase 1/2/4: 104074813, 104078386, 104081522; acyl-coenzyme A thioesterase 7: ACOT7 (104073993).
* Long-chain acyl-CoA <=> Long-chain alcohol. Long-chain acyl-CoA + 2 NADPH + 2 H+ <=> Long-chain alcohol + 2 NADP+ + CoA (R10104, EC 1.2.1.84). Catalysed by alcohol-forming fatty acyl-CoA reductase: 104079760, FAR1 (104080708).
* Prunasin <=> Amygdalin. Prunasin + D-Glucose <=> Amygdalin + H2O (R02985, EC 3.2.1.21). Catalysed by beta-glucosidase: 104081698.
* (S)-3-Hydroxybutanoyl-CoA <=> Crotonoyl-CoA. (S)-3-Hydroxybutanoyl-CoA <=> Crotonoyl-CoA + H2O (R03026, EC 4.2.1.17). Catalysed by enoyl-CoA hydratase / 3-hydroxyacyl-CoA dehydrogenase / 3,2-trans-enoyl-CoA isomerase: EHHADH; enoyl-CoA hydratase / long-chain 3-hydroxyacyl-CoA dehydrogenase: HADHA (104075821).
* (S)-2-Methylbutanoyl-CoA <=> 2-Methylbut-2-enoyl-CoA. (S)-2-Methylbutanoyl-CoA + Acceptor <=> 2-Methylbut-2-enoyl-CoA + Reduced acceptor (R03172, EC 1.3.8.1, 1.3.8.5, 1.3.8.7). Catalysed by butyryl-CoA dehydrogenase: ACADS; acyl-CoA dehydrogenase: 104070617, 104082781; short-chain 2-methylacyl-CoA dehydrogenase: ACADSB.
* Links (S)-2-Methylbutanoyl-CoA and CoA. (S)-2-Methylbutanoyl-CoA + Enzyme N6-(dihydrolipoyl)lysine <=> CoA + [Dihydrolipoyllysine-residue (2-methylpropanoyl)transferase] S-(2-methylbutanoyl)dihydrolipoyllysine (R03174, EC 2.3.1.168). Catalysed by 2-oxoisovalerate dehydrogenase E2 component (dihydrolipoyl transacylase): DBT (104078237).
* Calcidiol <=> Vitamin D3. Calcidiol + [Oxidized NADPH---hemoprotein reductase] + H2O <=> Vitamin D3 + [Reduced NADPH---hemoprotein reductase] + Oxygen (R03611, EC 1.14.14.24). Catalysed by vitamin D 25-hydroxylase: 104083213.
* 5-Phosphoribosylamine <=> 5'-Phosphoribosylglycinamide. ATP + 5-Phosphoribosylamine + Glycine <=> ADP + Orthophosphate + 5'-Phosphoribosylglycinamide (R04144, EC 6.3.4.13). Catalysed by phosphoribosylamine--glycine ligase / phosphoribosylglycinamide formyltransferase / phosphoribosylformylglycinamidine cyclo-ligase: GART (104076686), 104076687.
* 5'-Phosphoribosylglycinamide <=> 5'-Phosphoribosyl-N-formylglycinamide. 10-Formyltetrahydrofolate + 5'-Phosphoribosylglycinamide <=> Tetrahydrofolate + 5'-Phosphoribosyl-N-formylglycinamide (R04325, EC 2.1.2.2). Catalysed by phosphoribosylamine--glycine ligase / phosphoribosylglycinamide formyltransferase / phosphoribosylformylglycinamidine cyclo-ligase: GART, 104076687.
* 2-(Formamido)-N1-(5'-phosphoribosyl)acetamidine <=> Aminoimidazole ribotide. ATP + 2-(Formamido)-N1-(5'-phosphoribosyl)acetamidine <=> ADP + Orthophosphate + Aminoimidazole ribotide (R04208, EC 6.3.3.1). Catalysed by phosphoribosylamine--glycine ligase / phosphoribosylglycinamide formyltransferase / phosphoribosylformylglycinamidine cyclo-ligase: GART, 104076687.
* 1-(5-Phospho-D-ribosyl)-5-amino-4-imidazolecarboxylate <=> Aminoimidazole ribotide. 1-(5-Phospho-D-ribosyl)-5-amino-4-imidazolecarboxylate <=> Aminoimidazole ribotide + CO2 (R04209, EC 4.1.1.21). Catalysed by phosphoribosylaminoimidazole carboxylase / phosphoribosylaminoimidazole-succinocarboxamide synthase: PAICS (104070300).
* 1-(5-Phospho-D-ribosyl)-5-amino-4-imidazolecarboxylate <=> 1-(5'-Phosphoribosyl)-5-amino-4-(N-succinocarboxamide)-imidazole. ATP + 1-(5-Phospho-D-ribosyl)-5-amino-4-imidazolecarboxylate + L-Aspartate <=> ADP + Orthophosphate + 1-(5'-Phosphoribosyl)-5-amino-4-(N-succinocarboxamide)-imidazole (R04591, EC 6.3.2.6). Catalysed by phosphoribosylaminoimidazole carboxylase / phosphoribosylaminoimidazole-succinocarboxamide synthase: PAICS.
* 1-(5'-Phosphoribosyl)-5-amino-4-(N-succinocarboxamide)-imidazole <=> 1-(5'-Phosphoribosyl)-5-amino-4-imidazolecarboxamide. 1-(5'-Phosphoribosyl)-5-amino-4-(N-succinocarboxamide)-imidazole <=> Fumarate + 1-(5'-Phosphoribosyl)-5-amino-4-imidazolecarboxamide (R04559, EC 4.3.2.2). Catalysed by adenylosuccinate lyase: ADSL (104069283).
* 1-(5'-Phosphoribosyl)-5-amino-4-imidazolecarboxamide <=> 1-(5'-Phosphoribosyl)-5-formamido-4-imidazolecarboxamide. 10-Formyltetrahydrofolate + 1-(5'-Phosphoribosyl)-5-amino-4-imidazolecarboxamide <=> Tetrahydrofolate + 1-(5'-Phosphoribosyl)-5-formamido-4-imidazolecarboxamide (R04560, EC 2.1.2.3). Catalysed by phosphoribosylaminoimidazolecarboxamide formyltransferase / IMP cyclohydrolase: ATIC.
* (2S,3S)-3-Hydroxy-2-methylbutanoyl-CoA <=> 2-Methylacetoacetyl-CoA. (2S,3S)-3-Hydroxy-2-methylbutanoyl-CoA + NAD+ <=> 2-Methylacetoacetyl-CoA + NADH + H+ (R04203, EC 1.1.1.35). Catalysed by 3-hydroxyacyl-CoA dehydrogenase: HADH; enoyl-CoA hydratase / 3-hydroxyacyl-CoA dehydrogenase / 3,2-trans-enoyl-CoA isomerase: EHHADH.
* (2S,3S)-3-Hydroxy-2-methylbutanoyl-CoA <=> 2-Methylbut-2-enoyl-CoA. (2S,3S)-3-Hydroxy-2-methylbutanoyl-CoA <=> 2-Methylbut-2-enoyl-CoA + H2O (R04204, EC 4.2.1.17). Catalysed by enoyl-CoA hydratase / 3-hydroxyacyl-CoA dehydrogenase / 3,2-trans-enoyl-CoA isomerase: EHHADH; enoyl-CoA hydratase / long-chain 3-hydroxyacyl-CoA dehydrogenase: HADHA.
* Lathosterol <=> 7-Dehydrocholesterol. Lathosterol + 2 Ferrocytochrome b5 + Oxygen + 2 H+ <=> 7-Dehydrocholesterol + 2 Ferricytochrome b5 + 2 H2O (R07215, EC 1.14.19.20). Catalysed by Delta7-sterol 5-desaturase: SC5D.
* 1,7-Dimethylxanthine <=> 5-Acetylamino-6-formylamino-3-methyluracil (R07940, EC 2.3.1.5). Catalysed by arylamine N-acetyltransferase: 104069109, 104070059, 104072378.
* 1,7-Dimethylxanthine <=> 1,7-Dimethyluric acid. 1,7-Dimethylxanthine + Oxygen + H2O <=> 1,7-Dimethyluric acid + Hydrogen peroxide (R07977, EC 1.17.3.2). Catalysed by xanthine dehydrogenase/oxidase: XDH (104078855).
* alpha-D-Glucose <=> alpha-D-Glucose 6-phosphate. alpha-D-Glucose + ADP <=> alpha-D-Glucose 6-phosphate + AMP (R09085, EC 2.7.1.147). Catalysed by ADP-dependent glucokinase: ADPGK.
* Very-long-chain (3R)-3-hydroxyacyl-CoA <=> Very-long-chain trans-2,3-dehydroacyl-CoA. Very-long-chain (3R)-3-hydroxyacyl-CoA <=> Very-long-chain trans-2,3-dehydroacyl-CoA + H2O (R10827, EC 4.2.1.134). Catalysed by very-long-chain (3R)-3-hydroxyacyl-CoA dehydratase: HACD1 (104070669), HACD2 (104072288), HACD4 (104075840), HACD3 (104082396).
* Very-long-chain trans-2,3-dehydroacyl-CoA <=> Very-long-chain acyl-CoA. Very-long-chain acyl-CoA + NADP+ <=> Very-long-chain trans-2,3-dehydroacyl-CoA + NADPH + H+ (R10828, EC 1.3.1.93). Catalysed by very-long-chain enoyl-CoA reductase: TECR (104082968).
* UDP-glucose <=> D-Glucose 1-phosphate. UDP-glucose + H2O <=> UMP + D-Glucose 1-phosphate (R00287, EC 3.6.1.9). Catalysed by ectonucleotide pyrophosphatase/phosphodiesterase family member 1/3: 104078124, ENPP3 (104079375).
* UDP-glucose <=> D-Glucose 1-phosphate. UTP + D-Glucose 1-phosphate <=> Diphosphate + UDP-glucose (R00289, EC 2.7.7.9). Catalysed by UTP--glucose-1-phosphate uridylyltransferase: UGP2 (104076530).
* UDP-glucose <=> Amylose. UDP-glucose + Amylose <=> UDP + Amylose (R00292, EC 2.4.1.11). Catalysed by glycogen synthase: GYS2 (104073448); glycogenin: 104071475, GYG1 (104072189).
* D-Fructose <=> D-Fructose 6-phosphate. ATP + D-Fructose <=> ADP + D-Fructose 6-phosphate (R00760, EC 2.7.1.1). Catalysed by hexokinase: 104075276, HK1, 104078584, HKDC1.
* Sucrose <=> D-Fructose. Sucrose + H2O <=> D-Fructose + D-Glucose (R00801, EC 3.2.1.20). Catalysed by alpha-glucosidase: 104076702; lysosomal alpha-glucosidase: GAA (104080469); neutral alpha-glucosidase C: 104080461.
* Episterol + 2 Ferrocytochrome b5 + Oxygen + 2 H+ <=> 5,7,24(28)-Ergostatrienol + 2 Ferricytochrome b5 + 2 H2O (R07505). Catalysed by Delta7-sterol 5-desaturase: SC5D.
* Enzyme N6-(dihydrolipoyl)lysine + NAD+ <=> Enzyme N6-(lipoyl)lysine + NADH + H+ (R07618, EC 1.8.1.4). Catalysed by dihydrolipoyl dehydrogenase: DLD.

Modules complete in this genome:
* C10-C20 isoprenoid biosynthesis, non-plant eukaryotes (M00367)
